One subsystem of SRR9274669.asm1 (Gibbons-Lab/2021_microbiome_course_data), a genome-scale metabolic model of an organism or community that the file does not name: 18 reactions and 19 genes.
The model file names no subsystems; reactions are grouped by the subsystem or pathway that their identifiers have in BiGG, VMH, KEGG or MetaCyc, so a group may be only a fragment of its pathway.

1. Alkaline phosphatase  Dihydroneopterin, EC 3.1.3.1
   2-Amino-4-hydroxy-6-(erythro-1,2,3-trihydroxypropyl)dihydropteridine triphosphate + 3 H2O → Dihydroneopterin + 2 H+ + 3 Phosphate  (cytosol)
   Genes: k141_209_83 or k141_247_37

2. Folate reductase, EC 1.5.1.3
   Folate + NADPH + H+ → 7,8-Dihydrofolate + NADP+  (cytosol)
   Genes: k141_278_28

3. Formimidoyltransferase cyclodeaminase reversible, EC 4.3.1.4
   5-Formiminotetrahydrofolate + 2 H+ → 5,10-Methenyltetrahydrofolate + Ammonium  (cytosol)
   Genes: k141_207_17

4. Methenyltetrahydrofolate cyclohydrolase, EC 1.5.1.15, 3.5.4.9
   H2O + 5,10-Methenyltetrahydrofolate ⇌ 10-Formyltetrahydrofolate + H+  (cytosol)
   Genes: k141_161_11 or k141_179_2 or k141_207_15

5. Formyltetrahydrofolate deformylase, EC 3.5.1.10
   10-Formyltetrahydrofolate + H2O → Formate + H+ + 5,6,7,8-Tetrahydrofolate  (cytosol)
   Genes: k141_233_25

6. Formate-tetrahydrofolate ligase, EC 6.3.4.3
   ATP + Formate + 5,6,7,8-Tetrahydrofolate → 10-Formyltetrahydrofolate + ADP + Phosphate  (cytosol)
   Genes: k141_161_11 or k141_179_2

7. Glycine Cleavage System, EC 1.4.4.2, 1.8.1.4, 2.1.2.10
   Glycine + NAD+ + 5,6,7,8-Tetrahydrofolate → CO2 + 5,10-Methylenetetrahydrofolate + NADH + Ammonium  (cytosol)
   Genes: k141_230_21 or (k141_146_96 and k141_15_3 and k141_209_18 and k141_230_21)

8. Methylenetetrahydrofolate dehydrogenase (NADP), EC 1.5.1.5
   5,10-Methylenetetrahydrofolate + NADP+ ⇌ 5,10-Methenyltetrahydrofolate + NADPH  (cytosol)
   Genes: k141_161_11 or k141_179_2

9. Methenyltetrahydrofolate cyclohydrolase, EC 1.5.1.15, 3.5.4.9
   H2O + 5,10-Methenyltetrahydrofolate → 10-Formyltetrahydrofolate + H+  (cytosol)
   Genes: k141_179_2

10. Tetrahydrofolate aminomethyltransferase, EC 2.1.2.10
   H2O + 5,10-Methenyltetrahydrofolate → 5-Formyltetrahydrofolate + H+  (cytosol)
   Genes: k141_161_13

11. Aminomethyltransferase, EC 2.1.2.10
   5-Formyltetrahydrofolate + H+ → H2O + 5,10-Methenyltetrahydrofolate  (cytosol)
   Genes: k141_15_3

12. 5 formethyltetrahydrofolate cyclo ligase, EC 6.3.3.2
   5-Formyltetrahydrofolate + ATP → ADP + 5,10-Methenyltetrahydrofolate + Phosphate  (cytosol)
   Genes: k141_156_6

13. 5-Formyltetrahydrofolate, EC 2.1.2.5
   5-Formyltetrahydrofolate + L-Glutamate → N-Formyl-L-glutamate + 5,6,7,8-Tetrahydrofolate  (cytosol)
   Genes: k141_207_17

14. Methylenetetrahydrofolate dehydrogenase  NAD, EC 1.5.1.15
   5,10-Methylenetetrahydrofolate + NAD+ → 5,10-Methenyltetrahydrofolate + NADH  (cytosol)
   Genes: k141_179_2

15. 5,10-methylenetetrahydrofolate reductase (NADH), EC 1.5.1.20
   2 H+ + 5,10-Methylenetetrahydrofolate + NADH → 5-Methyltetrahydrofolate + NAD+  (cytosol)
   Genes: k141_219_39

16. 5 10 methylenetetrahydrofolatereductase  NADPH, EC 1.5.1.20
   2 H+ + 5,10-Methylenetetrahydrofolate + NADPH → 5-Methyltetrahydrofolate + NADP+  (cytosol)
   Genes: k141_154_26 or k141_219_39

17. 2-amino-4-hydroxy-6-hydroxymethyldihydropteridine diphosphokinase
   2 Amino 4 hydroxy 6 hydroxymethyl 7 8 dihydropteridine + ATP → 2 Amino 4 hydroxy 6 hydroxymethyl 7 8 dihydropteridine diphosphate + AMP + H+  (cytosol)
   Genes: k141_101_49 or k141_214_7 or k141_247_66

18. Dihydropteroate synthase, EC 2.5.1.15
   2 Amino 4 hydroxy 6 hydroxymethyl 7 8 dihydropteridine diphosphate + 4-Aminobenzoate → Dihydropteroate + Diphosphate  (cytosol)
   Genes: k141_247_66

Subsystem: Folate Metabolism